Lysine biosynthesis in an organism or community that the file does not name
Subsystem of Neuro SBML fbc format (chaplenf/microBiome-v2.1), a genome-scale metabolic model of an organism or community that the file does not name. It holds 10 reactions and 9 genes.
The model file names no subsystems; reactions are grouped by the subsystem or pathway that their identifiers have in BiGG, VMH, KEGG or MetaCyc, so a group may be only a fragment of its pathway.

1. rxn03012, EC 3.5.99.-
   L-2-Amino-6-oxopimelate => H2O + H+ + tetrahydrodipicolinate  (cytosol)

2. 2,3,4,5-Tetrahydrodipicolinate:NADP+ oxidoreductase, EC 1.3.1.26
   NADP + tetrahydrodipicolinate <=> NADPH + H+ + Dihydrodipicolinate  (cytosol)
   Genes: peg__SBML_DOT__597

3. 2,3,4,5-Tetrahydrodipicolinate:NAD+ oxidoreductase, EC 1.3.1.26
   NADH + H+ + Dihydrodipicolinate => NADH_C21H27N7O14P2 + tetrahydrodipicolinate  (cytosol)
   Genes: peg__SBML_DOT__597

4. Succinyl-CoA:2,3,4,5-tetrahydropyridine-2,6-dicarboxylate, EC 2.3.1.117
   H2O + Succinyl-CoA + tetrahydrodipicolinate <=> CoA + N-Succinyl-L-2-amino-6-oxopimelate  (cytosol)
   Genes: peg__SBML_DOT__2352

5. N-Succinyl-L-2,6-diaminoheptanedioate:2-ocoglytarate, EC 2.6.1.17
   2-Oxoglutarate + N-Succinyl-L-2,6-diaminopimelate <=> L-Glutamate + N-Succinyl-L-2-amino-6-oxopimelate  (cytosol)
   Genes: peg__SBML_DOT__2353

6. N-Succinyl-LL-2,6-diaminoheptanedioate amidohydrolase, EC 3.5.1.18
   H2O + N-Succinyl-L-2,6-diaminopimelate <=> Succinate + LL-2,6-Diaminopimelate  (cytosol)
   Genes: peg__SBML_DOT__108

7. LL-2,6-Diaminoheptanedioate 2-epimerase, EC 5.1.1.7
   LL-2,6-Diaminopimelate <=> meso-2,6-Diaminopimelate  (cytosol)
   Genes: peg__SBML_DOT__1550

8. meso-2,6-Diaminoheptanedioate carboxy-lyase, EC 4.1.1.20
   H+ + meso-2,6-Diaminopimelate => CO2 + L-Lysine  (cytosol)
   Genes: peg__SBML_DOT__1084 or peg__SBML_DOT__1874

9. UDP-N-acetylmuramoyl-L-alanyl-D-glutamate:meso-2,6-, EC 6.3.2.13
   ATP + meso-2,6-Diaminopimelate + UDP-N-acetylmuramoyl-L-alanyl-D-glutamate => ADP + Phosphate + H+ + UDP-N-acetylmuramoyl-L-alanyl-D-gamma-glutamyl-meso-2-6-diaminopimelate  (cytosol)
   Genes: peg__SBML_DOT__958

10. UDP-N-acetylmuramoyl-L-alanyl-D-glutamyl-meso-2,6-, EC 6.3.2.10, 6.3.2.15
   ATP + Ala-Ala + UDP-N-acetylmuramoyl-L-alanyl-D-gamma-glutamyl-meso-2-6-diaminopimelate => ADP + Phosphate + H+ + UDP-N-acetylmuramoyl-L-alanyl-D-glutamyl-6-carboxy-L-lysyl-D-alanyl- D-alanine  (cytosol)
   Genes: peg__SBML_DOT__959